Organism: Rattus norvegicus
Category: Metabolic

Reactions and transport:
1. NADH + Dihydroxyacetone phosphate + Hydrogen Ion => NAD + Glycerol 3-phosphate; enzyme: Glycerol-3-phosphate dehydrogenase [NAD(+)], cytoplasmic (Gpd1l)
2. Palmityl-CoA + Glycerol 3-phosphate => Coenzyme A + LPA(16:0/0:0); enzyme: Glycerol-3-phosphate acyltransferase 2, mitochondrial (Gpat2)
3. Transport: LPA(16:0/0:0) [Mitochondrial Outer Membrane] => LPA(16:0/0:0) [Endoplasmic Reticulum Membrane]
4. LPA(16:0/0:0) + Erucoyl-CoA => Coenzyme A + PA(16:0/22:1(13Z)); enzyme: 1-acylglycerol-3-phosphate O-acyltransferase 1
5. Water + PA(16:0/22:1(13Z)) => DG(16:0/22:1(13Z)/0:0) + Phosphate; enzyme: Lipin 2
6. DG(16:0/22:1(13Z)/0:0) + Osbondoyl-CoA => Coenzyme A + TG(16:0/22:1(13Z)/22:5(4Z,7Z,10Z,13Z,16Z)); enzyme: Diacylglycerol O-acyltransferase (Dgat1)

Linked pathways:
Glycolysis via Dihydroxyacetone phosphate

Proteins:
Glycerol-3-phosphate dehydrogenase [NAD(+)] (Gpd1l, D3ZAP9); Glycerol-3-phosphate acyltransferase 2, mitochondrial (Gpat2, D3ZI76); 1-acylglycerol-3-phosphate O-acyltransferase 1; Lipin 2; Diacylglycerol O-acyltransferase 1 (Dgat1, Q9ERM3)

Metabolites:
Coenzyme A; DG(16:0/22:1(13Z)/0:0); Dihydroxyacetone phosphate; Erucoyl-CoA; Glycerol 3-phosphate; Hydrogen Ion; LPA(16:0/0:0); NAD; NADH; Osbondoyl-CoA; PA(16:0/22:1(13Z)); Palmityl-CoA; Phosphate; TG(16:0/22:1(13Z)/22:5(4Z,7Z,10Z,13Z,16Z)); Water

Description:
A triglyceride (TG, triacylglycerol, TAG, or triacylglyceride) is an ester derived from glycerol and three fatty acids. Triglycerides are the main constituents of body fat in humans and other animals, as well as vegetable fat. They are also present in the blood to enable the bidirectional transference of adipose fat and blood glucose from the liver, and are a major component of human skin oils (Wikipedia). De novo biosynthesis of triglycerides is also known as the phosphatidic acid pathway, and it is mainly associated with the liver and adipose tissue. All membrane-localized enzymes are coloured dark green in the image. First, dihydroxyacetone phosphate (or glycerone phosphate) from glycolysis is used by the cytosolic enzyme glycerol-3-phosphate dehydrogenase [NAD(+)] to synthesize sn-glycerol 3-phosphate. Second, the mitochondrial outer membrane enzyme glycerol-3-phosphate acyltransferase esterifies an acyl-group to the sn-1 position of sn-glycerol 3-phosphate to form 1-acyl-sn-glycerol 3-phosphate (lysophosphatidic acid or LPA). The next three steps are localized to the endoplasmic reticulum membrane. The enzyme 1-acyl-sn-glycerol-3-phosphate acyltransferase converts LPA into phosphatidic acid (1,2-diacyl-sn-glycerol 3-phosphate) by esterifying an acyl-group to the sn-2 position of the glycerol backbone. Next, magnesium-dependent phosphatidate phosphatase catalyzes the conversion of phosphatidic acid into diacylglycerol. Last, the enzyme diacylglycerol O-acyltransferase synthesizes triacylglycerol from diacylglycerol and a fatty acyl-CoA.

Pathway: De Novo Triacylglycerol Biosynthesis TG(16:0/22:1(13Z)/22:5(4Z,7Z,10Z,13Z,16Z)) (SMP0089452, PW090472)